Cardiolipin Biosynthesis CL(i-14:0/i-14:0/i-14:0/20:0) (SMP0392893)

Organism: Homo sapiens
Category: Metabolite Pathway / Metabolic

Description:
Cardiolipin (CL) is an important component of the inner mitochondrial membrane where it constitutes about 20% of the total lipid composition. It is essential for the optimal function of numerous enzymes that are involved in mitochondrial energy metabolism (Wikipedia). Cardiolipin biosynthesis occurs mainly in the mitochondria, but there also exists an alternative synthesis route for CDP-diacylglycerol that takes place in the endoplasmic reticulum. This second route may supplement this pathway. All membrane-localized enzymes are coloured dark green in the image. First, dihydroxyacetone phosphate (or glycerone phosphate) from glycolysis is used by the cytosolic enzyme glycerol-3-phosphate dehydrogenase [NAD(+)] to synthesize sn-glycerol 3-phosphate. Second, the mitochondrial outer membrane enzyme glycerol-3-phosphate acyltransferase esterifies an acyl-group to the sn-1 position of sn-glycerol 3-phosphate to form 1-acyl-sn-glycerol 3-phosphate (lysophosphatidic acid or LPA). Third, the enzyme 1-acyl-sn-glycerol-3-phosphate acyltransferase converts LPA into phosphatidic acid (PA or 1,2-diacyl-sn-glycerol 3-phosphate) by esterifying an acyl-group to the sn-2 position of the glycerol backbone. PA is then transferred to the inner mitochondrial membrane to continue cardiolipin synthesis. Fourth, magnesium-dependent phosphatidate cytidylyltransferase catalyzes the conversion of PA into CDP-diacylglycerol. Fifth, CDP-diacylglycerol--glycerol-3-phosphate 3-phosphatidyltransferase synthesizes phosphatidylglycerophosphate (PGP). Sixth, phosphatidylglycerophosphatase and protein-tyrosine phosphatase dephosphorylates PGP to form phosphatidylglycerol (PG). Last, cardiolipin synthase catalyzes the synthesis of cardiolipin by transferring a phosphatidyl group from a second CDP-diacylglycerol to PG. It requires a divalent metal cation cofactor.

Reactions among these elements:
1. Dihydroxyacetone phosphate + NADH => Glycerol 3-phosphate + NAD; enzyme: Glycerol-3-phosphate dehydrogenase [NAD(+)], cytoplasmic (GPD1)
2. Isotetradecanoyl-CoA + Glycerol 3-phosphate => Coenzyme A + LysoPA(i-14:0/0:0); enzyme: Glycerol-3-phosphate acyltransferase (GPAM)
3. LysoPA(i-14:0/0:0) + Isotetradecanoyl-CoA => PA(i-14:0/i-14:0) + Coenzyme A; enzyme: 1-Acyl-sn-glycerol-3-phosphate acyltransferase epsilon (AGPAT5)
4. Cytidine triphosphate + PA(i-14:0/i-14:0) => Pyrophosphate + CDP-DG(i-14:0/i-14:0); enzyme: Phosphatidate cytidylyltransferase 2 (CDS2)
5. CDP-DG(i-14:0/i-14:0) + Glycerol 3-phosphate => PGP(i-14:0/i-14:0) + Cytidine monophosphate; enzyme: CDP-diacylglycerol--glycerol-3-phosphate 3-phosphatidyltransferase, mitochondrial (PGS1)

Proteins:
Glycerol-3-phosphate dehydrogenase [NAD(+)], cytoplasmic (GPD1, P21695); 1-Acyl-sn-glycerol-3-phosphate acyltransferase epsilon (AGPAT5, Q9NUQ2); Phosphatidate cytidylyltransferase 2 (CDS2, O95674); CDP-diacylglycerol--glycerol-3-phosphate 3-phosphatidyltransferase, mitochondrial (PGS1, Q32NB8); Phosphatidylglycerophosphatase and protein-tyrosine phosphatase 1 (PTPMT1, Q8WUK0); Cardiolipin synthase (CRLS1, Q9UJA2); Glycerol-3-phosphate acyltransferase

Genes in the diagram:
GPAM

Metabolites:
CDP-DG(i-14:0/i-14:0); Coenzyme A; Cytidine monophosphate; Cytidine triphosphate; Dihydroxyacetone phosphate; Glycerol 3-phosphate; Hydrogen Ion; Isotetradecanoyl-CoA; LysoPA(i-14:0/0:0); NAD; NADH; PA(i-14:0/i-14:0); PG(16:0/16:0); PGP(i-14:0/i-14:0); Phosphate; Pyrophosphate; Water

References:
PMID 16678169, PMID 21173190, PMID 22409430, PMID 16460752, PMID 24549054, PMID 7772607, PMID 14702039, PMID 17974005